Glyoxylate and dicarboxylate metabolism in [Ruminococcus] sp. 2789STDY5608817 / [Eubacterium] sp. 2789STDY5834872 (metagenomic species pangenome msp_0655)
Subsystem of Gut microbiome atlas model msp_0655, a genome-scale metabolic model of [Ruminococcus] sp. 2789STDY5608817 / [Eubacterium] sp. 2789STDY5834872 (metagenomic species pangenome msp_0655). It holds 12 reactions.
The model file names no subsystems; reactions are grouped by the subsystem or pathway that their identifiers have in BiGG, VMH, KEGG or MetaCyc, so a group may be only a fragment of its pathway.

1. 4-Hydroxy-2-oxoglutarate glyoxylate-lyase (rxn00328), EC 4.1.3.16, 4.1.1.3, 4.1.2.14
   4-Hydroxy-2-oxoglutarate → Pyruvate + Glyoxalate  (cytosol)

2. Glycolate:NAD+ oxidoreductase (rxn00512), EC 1.1.1.26, 1.1.1.29
   NADH + Glyoxalate + H+ → NAD + Glycolate  (cytosol)

3. (S)-2-Hydroxy-acid:oxygen 2-oxidoreductase (rxn00333), EC 1.1.3.15
   O2 + Glycolate → H2O2 + Glyoxalate  (cytosol)

4. Formate:NAD+ oxidoreductase (rxn00371), EC 1.2.1.2
   NAD + Formate → NADH + CO2  (cytosol)

5. glycine synthase (rxn00908), EC 2.1.2.10
   NAD + Glycine + Tetrahydrofolate ⇌ NADH + CO2 + NH3 + 5-10-Methylenetetrahydrofolate  (cytosol)

6. (R)-Glycerate:NAD+ oxidoreductase (rxn01280), EC 1.1.1.60
   NADH + H+ + Tartronate semialdehyde → NAD + Glycerate  (cytosol)

7. (R)-Glycerate:NADP+ oxidoreductase (rxn01281), EC 1.1.1.60
   NADPH + H+ + Tartronate semialdehyde → NADP + Glycerate  (cytosol)

8. Glycol:NAD+ oxidoreductase (rxn01305), EC 1.1.1.77
   NAD + 1,2-Ethanediol ⇌ NADH + H+ + Glycolaldehyde  (cytosol)

9. glycolaldehyde:NAD+ oxidoreductase (rxn00979), EC 1.2.1.21
   H2O + NAD + Glycolaldehyde → NADH + 2 H+ + Glycolate  (cytosol)

10. D-Ribulose 1,5-bisphosphate carboxy-lyase (dimerizing) (rxn02251), EC 4.1.1.39
   O2 + D-Ribulose 1,5-bisphosphate → 2 H+ + 3-Phosphoglycerate + 2-Phosphoglycolate  (cytosol)

11. 2-Phosphoglycolate phosphohydrolase (rxn00980), EC 3.1.3.18
   H2O + 2-Phosphoglycolate → Phosphate + H+ + Glycolate  (cytosol)

12. L-Glutamate:ferredoxin oxidoreductase (transaminating) (rxn12822), EC 1.4.7.1
   2-Oxoglutarate + L-Glutamine + 2 H+ + 2 Reducedferredoxin → 2 L-Glutamate + 2 Oxidizedferredoxin  (cytosol)